# Cardiolipin Biosynthesis CL(a-13:0/i-15:0/a-17:0/i-18:0)[rac] (SMP0396179)

Organism: Homo sapiens
Category: Metabolite Pathway / Metabolic

## Description
Cardiolipin (CL) is an important component of the inner mitochondrial membrane where it constitutes about 20% of the total lipid composition. It is essential for the optimal function of numerous enzymes that are involved in mitochondrial energy metabolism (Wikipedia). Cardiolipin biosynthesis occurs mainly in the mitochondria, but there also exists an alternative synthesis route for CDP-diacylglycerol that takes place in the endoplasmic reticulum. This second route may supplement this pathway. All membrane-localized enzymes are coloured dark green in the image. First, dihydroxyacetone phosphate (or glycerone phosphate) from glycolysis is used by the cytosolic enzyme glycerol-3-phosphate dehydrogenase [NAD(+)] to synthesize sn-glycerol 3-phosphate. Second, the mitochondrial outer membrane enzyme glycerol-3-phosphate acyltransferase esterifies an acyl-group to the sn-1 position of sn-glycerol 3-phosphate to form 1-acyl-sn-glycerol 3-phosphate (lysophosphatidic acid or LPA). Third, the enzyme 1-acyl-sn-glycerol-3-phosphate acyltransferase converts LPA into phosphatidic acid (PA or 1,2-diacyl-sn-glycerol 3-phosphate) by esterifying an acyl-group to the sn-2 position of the glycerol backbone. PA is then transferred to the inner mitochondrial membrane to continue cardiolipin synthesis. Fourth, magnesium-dependent phosphatidate cytidylyltransferase catalyzes the conversion of PA into CDP-diacylglycerol. Fifth, CDP-diacylglycerol--glycerol-3-phosphate 3-phosphatidyltransferase synthesizes phosphatidylglycerophosphate (PGP). Sixth, phosphatidylglycerophosphatase and protein-tyrosine phosphatase dephosphorylates PGP to form phosphatidylglycerol (PG). Last, cardiolipin synthase catalyzes the synthesis of cardiolipin by transferring a phosphatidyl group from a second CDP-diacylglycerol to PG. It requires a divalent metal cation cofactor.

## Reactions among these elements
1. Dihydroxyacetone phosphate + NADH => Glycerol 3-phosphate + NAD; catalyst: Glycerol-3-phosphate dehydrogenase [NAD(+)], cytoplasmic (GPD1)
2. Anteisotridecanoyl-CoA + Glycerol 3-phosphate => Coenzyme A + LysoPA(a-13:0/0:0); catalyst: Glycerol-3-phosphate acyltransferase (GPAM)
3. LysoPA(a-13:0/0:0) + Isopentadecanoyl-CoA => PA(a-13:0/i-15:0) + Coenzyme A; catalyst: 1-Acyl-sn-glycerol-3-phosphate acyltransferase epsilon (AGPAT5)
4. Cytidine triphosphate + PA(a-13:0/i-15:0) => Pyrophosphate + CDP-DG(a-13:0/i-15:0); catalyst: Phosphatidate cytidylyltransferase 2 (CDS2)
5. CDP-DG(a-13:0/i-15:0) + Glycerol 3-phosphate => PGP(a-13:0/i-15:0) + Cytidine monophosphate; catalyst: CDP-diacylglycerol--glycerol-3-phosphate 3-phosphatidyltransferase, mitochondrial (PGS1)

## Proteins
Glycerol-3-phosphate dehydrogenase [NAD(+)], cytoplasmic (GPD1, P21695); 1-Acyl-sn-glycerol-3-phosphate acyltransferase epsilon (AGPAT5, Q9NUQ2); Phosphatidate cytidylyltransferase 2 (CDS2, O95674); CDP-diacylglycerol--glycerol-3-phosphate 3-phosphatidyltransferase, mitochondrial (PGS1, Q32NB8); Phosphatidylglycerophosphatase and protein-tyrosine phosphatase 1 (PTPMT1, Q8WUK0); Cardiolipin synthase (CRLS1, Q9UJA2); Glycerol-3-phosphate acyltransferase

## Genes in the diagram
GPAM

## Metabolites
Anteisotridecanoyl-CoA; CDP-DG(a-13:0/i-15:0); CDP-DG(a-17:0/i-18:0); Coenzyme A; Cytidine monophosphate; Cytidine triphosphate; Dihydroxyacetone phosphate; Glycerol 3-phosphate; Hydrogen Ion; Isopentadecanoyl-CoA; LysoPA(a-13:0/0:0); NAD; NADH; PA(a-13:0/i-15:0); PG(16:0/16:0); PGP(a-13:0/i-15:0); Phosphate; Pyrophosphate; Water

## References
PMID 16678169, PMID 21173190, PMID 22409430, PMID 16460752, PMID 24549054, PMID 7772607, PMID 14702039, PMID 17974005